Beta oxidation of di-unsaturated fatty acids (n-6) (mitochondrial) in Homo sapiens
Subsystem of blankName (saracardoso/Metabolic_Models), a genome-scale metabolic model of Homo sapiens. It holds 19 reactions and 16 genes.

reaction | equation | compartment | EC | gene rule | PMID
MAR03275 | FAD + linoleoyl-CoA -> FADH2 + trans,cis,cis-2,9,12-octadecatrienoyl-CoA | mitochondria | 1.3.8.7, 1.3.8.8, 1.3.8.9, 1.3.99.- | ACADVL or ACADL or ACADM or ACAD9 | 8973539, 10407780, 11356167
MAR03277 | H2O + trans,cis,cis-2,9,12-octadecatrienoyl-CoA -> (3S)-3-hydroxylinoleoyl-CoA | mitochondria | 4.2.1.17 | HADHA and EHHADH and ECHS1 | 9920399, 10407780, 7923814, 9568246
MAR03278 | (3S)-3-hydroxylinoleoyl-CoA + NAD+ -> 3-oxolinoleoyl-CoA + H+ + NADH | mitochondria | 1.1.1.35, 1.1.1.211 | HSD17B10 and HADHA and HADH | 7846063
MAR03279 | 3-oxolinoleoyl-CoA + CoA -> acetyl-CoA + cis,cis-palmito-7,10-dienoyl-CoA | mitochondria | 2.3.1.16, 1.1.1.211 | HADHA and HADHB and ACAA2 | 10407780, 9920399, 7923814, 9568246
MAR03280 | cis,cis-palmito-7,10-dienoyl-CoA + FAD -> FADH2 + trans,cis,cis-2,7,10-hexadecatrienoyl-CoA | mitochondria | 1.3.8.7, 1.3.8.8, 1.3.8.9, 1.3.99.- | ACADVL or ACADL or ACADM or ACAD9 | 8973539, 10407780, 11356167
MAR03281 | H2O + trans,cis,cis-2,7,10-hexadecatrienoyl-CoA -> (3S)-3-hydroxy-cis,cis-palmito-7,10-dienoyl-CoA | mitochondria | 4.2.1.17 | HADHA and EHHADH and ECHS1 | 9920399, 9568246, 7923814, 10407780, 7775433, 10407780
MAR03282 | (3S)-3-hydroxy-cis,cis-palmito-7,10-dienoyl-CoA + NAD+ -> 3-oxo-cis,cis-7,10-hexadecadienoyl-CoA + H+ + NADH | mitochondria | 1.1.1.35, 1.1.1.211 | HSD17B10 and HADHA and HADH | 10407780, 7775433
MAR03283 | 3-oxo-cis,cis-7,10-hexadecadienoyl-CoA + CoA -> acetyl-CoA + cis,cis-myristo-5,8-dienoyl-CoA | mitochondria | 2.3.1.16, 1.1.1.211 | HADHA and HADHB and ACAA2 | 10407780, 9568246, 7923814, 9920399, 7775433, 10407780
MAR03284 | cis,cis-myristo-5,8-dienoyl-CoA + FAD -> FADH2 + trans-2-cis,cis-5,8-tetradecatrienoyl-CoA | mitochondria | 1.3.8.7, 1.3.8.8, 1.3.8.9, 1.3.99.- | ACADVL or ACADL or ACADM or ACAD9 | 8973539, 10407780, 11356167 Closed in the default model.
MAR03285 | H2O + trans-2-cis,cis-5,8-tetradecatrienoyl-CoA -> 3(S)-hydroxy-(5Z,8Z)-tetradecadienoyl-CoA | mitochondria | 4.2.1.17 | HADHA and EHHADH and ECHS1 | -
MAR03286 | 3(S)-hydroxy-(5Z,8Z)-tetradecadienoyl-CoA + NAD+ -> 3-oxo-cis,cis-5,8-tetradecadienoyl-CoA + H+ + NADH | mitochondria | 1.1.1.35, 1.1.1.211 | HSD17B10 and HADHA and HADH | -
MAR03287 | 3-oxo-cis,cis-5,8-tetradecadienoyl-CoA + CoA -> acetyl-CoA + cis,cis-3,6-dodecadienoyl-CoA | mitochondria | 2.3.1.16, 1.1.1.211 | HADHA and HADHB and ACAA2 | -
MAR03288 | cis,cis-3,6-dodecadienoyl-CoA -> trans,cis-lauro-2,6-dienoyl-CoA | mitochondria | 5.3.3.8, 5.3.3.- | ECH1 or ECI1 or ECI2 or EHHADH | 10407780
MAR03290 | H2O + trans,cis-lauro-2,6-dienoyl-CoA -> (3S)-3-hydroxydodec-cis-6-enoyl-CoA | mitochondria | 4.2.1.17 | HADHA and EHHADH and ECHS1 | 9920399, 10407780, 7923814, 9568246
MAR03292 | (3S)-3-hydroxydodec-cis-6-enoyl-CoA + NAD+ -> 3-oxolaur-6-cis-enoyl-CoA + H+ + NADH | mitochondria | 1.1.1.35, 1.1.1.211 | HSD17B10 and HADHA and HADH | -
MAR03293 | 3-oxolaur-6-cis-enoyl-CoA + CoA -> 4-cis-decenoyl-CoA + acetyl-CoA | mitochondria | 2.3.1.16, 1.1.1.211 | HADHA and HADHB and ACAA2 | 7923814, 9920399, 10407780, 9568246
MAR03294 | 4-cis-decenoyl-CoA + FAD -> 2-trans-4-cis-decadienoyl-CoA + FADH2 | mitochondria | 1.3.8.7, 1.3.8.8, 1.3.8.9, 1.3.99.- | ACADVL or ACADL or ACADM or ACAD9 | 8973539, 10407780, 11356167 Closed in the default model.
MAR03296 | 2-trans-4-cis-decadienoyl-CoA + H+ + NADH -> NAD+ + trans-3-decenoyl-CoA | mitochondria | 1.3.1.34 | DECR1 or DECR2 | 7775433, 11356164 Closed in the default model.
MAR03298 | (2E)-decenoyl-CoA <-> trans-3-decenoyl-CoA | mitochondria | 5.3.3.8 | ECI1 or ECI2 | 11356164, 7775433

Genes: ACADVL, ACADL, ACADM, ACAD9, HADHA, EHHADH, ECHS1, HSD17B10, HADH, HADHB, ACAA2, ECH1, ECI1, ECI2, DECR1, DECR2